Pathway: Microbial metabolism in diverse environments - Molothrus ater (brown-headed cowbird)
KEGG pathway mate01120
Organism: Molothrus ater (brown-headed cowbird) (Eukaryotes > Animals > Birds > Passeriformes)
Genes are placed on KEGG's reference pathway by orthology. The organism may not use every step.
Only part of this genome's gene assignments is listed here.
Class: Pathway map

Pentose phosphate pathway, non-oxidative phase, fructose-6P => ribose-5P (module M00007, complete in this genome)
1) D-Fructose 6-phosphate + D-Glyceraldehyde 3-phosphate <=> D-Erythrose 4-phosphate + D-Xylulose 5-phosphate (R01067, EC 2.2.1.1). Catalysed by transketolase: TKT (118691665).
2) D-Erythrose 4-phosphate + D-Fructose 6-phosphate <=> Sedoheptulose 7-phosphate + D-Glyceraldehyde 3-phosphate. Sedoheptulose 7-phosphate + D-Glyceraldehyde 3-phosphate <=> D-Erythrose 4-phosphate + D-Fructose 6-phosphate (R08575, EC 2.2.1.2). Catalysed by transaldolase: TALDO1 (118686856).
3) Sedoheptulose 7-phosphate + D-Glyceraldehyde 3-phosphate <=> D-Ribose 5-phosphate + D-Xylulose 5-phosphate (R01641, EC 2.2.1.1). Catalysed by transketolase: TKT.
4) D-Xylulose 5-phosphate <=> D-Ribulose 5-phosphate. Reaction R01529.
5) D-Ribulose 5-phosphate <=> D-Ribose 5-phosphate. D-Ribose 5-phosphate <=> D-Ribulose 5-phosphate (R01056, EC 5.3.1.6). Catalysed by ribose 5-phosphate isomerase A: RPIA (118686608).

Pentose phosphate pathway, oxidative phase, glucose-6P => ribulose-5P (module M00006, complete in this genome)
1) beta-D-Glucose 6-phosphate <=> D-Glucono-1,5-lactone 6-phosphate. beta-D-Glucose 6-phosphate + NADP+ <=> D-Glucono-1,5-lactone 6-phosphate + NADPH + H+ (R02736, EC 1.1.1.363, 1.1.1.49). Catalysed by hexose-6-phosphate dehydrogenase: H6PD (118695039).
2) D-Glucono-1,5-lactone 6-phosphate <=> 6-Phospho-D-gluconate. D-Glucono-1,5-lactone 6-phosphate + H2O <=> 6-Phospho-D-gluconate (R02035, EC 3.1.1.31). Catalysed by hexose-6-phosphate dehydrogenase: H6PD.
3) 6-Phospho-D-gluconate <=> D-Ribulose 5-phosphate. 6-Phospho-D-gluconate + NADP+ <=> D-Ribulose 5-phosphate + CO2 + NADPH + H+ (R01528, EC 1.1.1.44). Catalysed by 6-phosphogluconate dehydrogenase: PGD (118694832). Alternatively: 6-Phospho-D-gluconate + NAD+ <=> D-Ribulose 5-phosphate + CO2 + NADH + H+ (R10221, EC 1.1.1.343). Catalysed by 6-phosphogluconate dehydrogenase: PGD.

Reductive pentose phosphate cycle (Calvin cycle) (module M00165, partly present)
1) CO2 + D-Ribulose 1,5-bisphosphate <=> 3-Phospho-D-glycerate. Reaction R00024.
2) 3-Phospho-D-glycerate <=> 3-Phospho-D-glyceroyl phosphate. ATP + 3-Phospho-D-glycerate <=> ADP + 3-Phospho-D-glyceroyl phosphate (R01512, EC 2.7.2.3). Catalysed by phosphoglycerate kinase: PGK1 (118698628).
3) 3-Phospho-D-glyceroyl phosphate <=> D-Glyceraldehyde 3-phosphate. D-Glyceraldehyde 3-phosphate + Orthophosphate + NAD+ <=> 3-Phospho-D-glyceroyl phosphate + NADH + H+ (R01061, EC 1.2.1.12). Catalysed by glyceraldehyde 3-phosphate dehydrogenase (phosphorylating): GAPDH (118691232).
4) D-Glyceraldehyde 3-phosphate <=> Glycerone phosphate (R01015, EC 5.3.1.1). Catalysed by triosephosphate isomerase (TIM): TPI1 (118700037).
5) D-Glyceraldehyde 3-phosphate + Glycerone phosphate <=> D-Fructose 1,6-bisphosphate. D-Fructose 1,6-bisphosphate <=> Glycerone phosphate + D-Glyceraldehyde 3-phosphate (R01068, EC 4.1.2.13). Catalysed by fructose-bisphosphate aldolase, class I: ALDOC (118694128), ALDOB (118699381).
6) D-Fructose 1,6-bisphosphate <=> D-Fructose 6-phosphate. Reaction R00762.
7) D-Fructose 6-phosphate + D-Glyceraldehyde 3-phosphate <=> D-Erythrose 4-phosphate + D-Xylulose 5-phosphate. Reaction R01067 (TKT), as in step 1 of module M00007.
8) D-Erythrose 4-phosphate + Glycerone phosphate <=> Sedoheptulose 1,7-bisphosphate. Sedoheptulose 1,7-bisphosphate <=> Glycerone phosphate + D-Erythrose 4-phosphate (R01829, EC 4.1.2.13). Catalysed by fructose-bisphosphate aldolase, class I: ALDOC, ALDOB.
9) From the product of step 7: D-Erythrose 4-phosphate + D-Fructose 6-phosphate <=> Sedoheptulose 7-phosphate + D-Glyceraldehyde 3-phosphate. Reaction R08575 (TALDO1), as in step 2 of module M00007.
10) From the product of step 8: Sedoheptulose 1,7-bisphosphate <=> Sedoheptulose 7-phosphate. Reaction R01845.
11) Sedoheptulose 7-phosphate + D-Glyceraldehyde 3-phosphate <=> D-Ribose 5-phosphate + D-Xylulose 5-phosphate. Reaction R01641 (TKT), as in step 3 of module M00007.
12) D-Ribose 5-phosphate <=> D-Ribulose 5-phosphate. Reaction R01056 (RPIA), as in step 5 of module M00007.
13) From the product of step 11: D-Xylulose 5-phosphate <=> D-Ribulose 5-phosphate. Reaction R01529.
14) D-Ribulose 5-phosphate <=> D-Ribulose 1,5-bisphosphate. Reaction R01523.

Further reactions
- Acetyl-CoA <=> Malonyl-CoA. ATP + Acetyl-CoA + HCO3- <=> ADP + Orthophosphate + Malonyl-CoA (R00742, EC 6.4.1.2). Catalysed by acetyl-CoA carboxylase / biotin carboxylase 2: ACACB (118693074); acetyl-CoA carboxylase / biotin carboxylase 1: ACACA (118694021).
- 3-Hydroxypropionyl-CoA <=> Propenoyl-CoA. 3-Hydroxypropionyl-CoA <=> Propenoyl-CoA + H2O (R03045, EC 4.2.1.17). Catalysed by enoyl-CoA hydratase: ECHS1 (118688565); enoyl-CoA hydratase / 3-hydroxyacyl-CoA dehydrogenase / 3,2-trans-enoyl-CoA isomerase: EHHADH (118690388); enoyl-CoA hydratase / long-chain 3-hydroxyacyl-CoA dehydrogenase: HADHA (118700645).
- Propanoyl-CoA <=> (S)-Methylmalonyl-CoA. ATP + Propanoyl-CoA + HCO3- <=> ADP + Orthophosphate + (S)-Methylmalonyl-CoA (R01859, EC 6.4.1.3). Catalysed by propionyl-CoA carboxylase alpha subunit: PCCA (118692869); propionyl-CoA carboxylase beta subunit: PCCB (118690403).
- (R)-Methylmalonyl-CoA <=> Succinyl-CoA (R00833, EC 5.4.99.2). Catalysed by methylmalonyl-CoA mutase: MMUT (118684889).
- Fumarate <=> (S)-Malate. (S)-Malate <=> Fumarate + H2O (R01082, EC 4.2.1.2). Catalysed by fumarate hydratase, class II: FH (118699915).
- Crotonoyl-CoA <=> (S)-3-Hydroxybutanoyl-CoA. (S)-3-Hydroxybutanoyl-CoA <=> Crotonoyl-CoA + H2O (R03026, EC 4.2.1.17). Catalysed by enoyl-CoA hydratase: ECHS1; enoyl-CoA hydratase / 3-hydroxyacyl-CoA dehydrogenase / 3,2-trans-enoyl-CoA isomerase: EHHADH; enoyl-CoA hydratase / long-chain 3-hydroxyacyl-CoA dehydrogenase: HADHA.
- (S)-3-Hydroxybutanoyl-CoA <=> Acetoacetyl-CoA. (S)-3-Hydroxybutanoyl-CoA + NAD+ <=> Acetoacetyl-CoA + NADH + H+ (R01975, EC 1.1.1.35). Catalysed by 3-hydroxyacyl-CoA dehydrogenase: HADH (118686371); enoyl-CoA hydratase / 3-hydroxyacyl-CoA dehydrogenase / 3,2-trans-enoyl-CoA isomerase: EHHADH.
- Acetoacetyl-CoA <=> Acetyl-CoA. 2 Acetyl-CoA <=> CoA + Acetoacetyl-CoA (R00238, EC 2.3.1.9). Catalysed by acetyl-CoA C-acetyltransferase: ACAT2 (118684660), ACAT1 (118689259).
- Pyruvate <=> Oxaloacetate. ATP + Pyruvate + HCO3- <=> ADP + Orthophosphate + Oxaloacetate (R00344, EC 6.4.1.1). Catalysed by pyruvate carboxylase: PC (118701037).
- Oxaloacetate <=> (S)-Malate. (S)-Malate + NAD+ <=> Oxaloacetate + NADH + H+ (R00342, EC 1.1.1.37). Catalysed by malate dehydrogenase: MDH1 (118684595); malate dehydrogenase: MDH2 (118694109).
- 2-Oxoglutarate <=> Isocitrate. Isocitrate + NADP+ <=> 2-Oxoglutarate + CO2 + NADPH + H+ (R00267, EC 1.1.1.42). Catalysed by isocitrate dehydrogenase: IDH1 (118688949), IDH2 (118690630).
- Isocitrate <=> cis-Aconitate. Isocitrate <=> cis-Aconitate + H2O (R01900, EC 4.2.1.3). Catalysed by aconitate hydratase: ACO2 (118698417), ACO1 (118699166).
- cis-Aconitate <=> Citrate. Citrate <=> cis-Aconitate + H2O (R01325, EC 4.2.1.3). Catalysed by aconitate hydratase: ACO2, ACO1.
- Citrate <=> Acetyl-CoA. ATP + Citrate + CoA <=> ADP + Orthophosphate + Acetyl-CoA + Oxaloacetate (R00352, EC 2.3.3.8). Catalysed by ATP citrate (pro-S)-lyase: ACLY (118696590).
- Oxaloacetate + Acetyl-CoA <=> Citrate. Citrate + CoA <=> Acetyl-CoA + H2O + Oxaloacetate (R00351, EC 2.3.3.1). Catalysed by citrate synthase: 118697340, CS (118697346).
- Isocitrate <=> Oxalosuccinate. Isocitrate + NADP+ <=> Oxalosuccinate + NADPH + H+ (R01899, EC 1.1.1.42). Catalysed by isocitrate dehydrogenase: IDH1, IDH2.
- Oxalosuccinate <=> 2-Oxoglutarate. Oxalosuccinate <=> 2-Oxoglutarate + CO2 (R00268, EC 1.1.1.42). Catalysed by isocitrate dehydrogenase: IDH1, IDH2.
- 2-Oxoglutarate <=> L-Glutamate. L-Glutamate + NADP+ + H2O <=> 2-Oxoglutarate + Ammonia + NADPH + H+ (R00248, EC 1.4.1.3). Catalysed by glutamate dehydrogenase (NAD(P)+): GLUD1 (118688402).
- Glutaryl-CoA <=> Crotonoyl-CoA. Glutaryl-CoA + Electron-transferring flavoprotein <=> Crotonoyl-CoA + Reduced electron-transferring flavoprotein + CO2 (R02488, EC 1.3.8.6). Catalysed by glutaryl-CoA dehydrogenase: GCDH (118697453).
- L-2-Aminoadipate <=> 2-Oxoadipate. L-2-Aminoadipate + 2-Oxoglutarate <=> 2-Oxoadipate + L-Glutamate (R01939, EC 2.6.1.39). Catalysed by kynurenine/2-aminoadipate aminotransferase: AADAT (118686633).
- Glycine <=> L-Serine. 5,10-Methylenetetrahydrofolate + Glycine + H2O <=> Tetrahydrofolate + L-Serine (R00945, EC 2.1.2.1). Catalysed by glycine hydroxymethyltransferase: SHMT1 (118692764), SHMT2 (118697187).
- L-Serine <=> Hydroxypyruvate. L-Serine + Glyoxylate <=> Hydroxypyruvate + Glycine (R00588, EC 2.6.1.45). Catalysed by alanine-glyoxylate transaminase / serine-glyoxylate transaminase / serine-pyruvate transaminase: AGXT (118690233).
- Hydroxypyruvate <=> D-Glycerate. D-Glycerate + NAD+ <=> Hydroxypyruvate + NADH + H+ (R01388, EC 1.1.1.81). Catalysed by glyoxylate/hydroxypyruvate reductase: GRHPR (118699844).
- D-Glycerate <=> 2-Phospho-D-glycerate. D-Glycerate + ATP <=> 2-Phospho-D-glycerate + ADP (R08572, EC 2.7.1.165). Catalysed by glycerate 2-kinase: GLYCTK (118691561).
- 5-Carboxy-2-pentenoyl-CoA <=> (3S)-3-Hydroxyadipyl-CoA. 5-Carboxy-2-pentenoyl-CoA + H2O <=> (3S)-3-Hydroxyadipyl-CoA (R06942, EC 4.2.1.17). Catalysed by enoyl-CoA hydratase: ECHS1; enoyl-CoA hydratase / 3-hydroxyacyl-CoA dehydrogenase / 3,2-trans-enoyl-CoA isomerase: EHHADH; enoyl-CoA hydratase / long-chain 3-hydroxyacyl-CoA dehydrogenase: HADHA.
- (3S)-3-Hydroxyadipyl-CoA <=> 3-Oxoadipyl-CoA. (3S)-3-Hydroxyadipyl-CoA + NAD+ <=> 3-Oxoadipyl-CoA + NADH + H+ (R06941, EC 1.1.1.35). Catalysed by 3-hydroxyacyl-CoA dehydrogenase: HADH; enoyl-CoA hydratase / 3-hydroxyacyl-CoA dehydrogenase / 3,2-trans-enoyl-CoA isomerase: EHHADH.
- Oxaloacetate <=> L-Aspartate. L-Aspartate + 2-Oxoglutarate <=> Oxaloacetate + L-Glutamate (R00355, EC 2.6.1.1). Catalysed by aspartate aminotransferase, mitochondrial: GOT2 (118691222).
- Pyruvate <=> L-Alanine. L-Alanine + 2-Oxoglutarate <=> Pyruvate + L-Glutamate (R00258, EC 2.6.1.2). Catalysed by alanine transaminase: GPT2 (118691205).
- Acetate <=> Acetyl-CoA. ATP + Acetate + CoA <=> AMP + Diphosphate + Acetyl-CoA (R00235, EC 6.2.1.1). Catalysed by acetyl-CoA synthetase: ACSS1 (118685661), 118687906, ACSS2 (118694562).
- (2R)-3-Sulfolactate <=> 3-Sulfopyruvate. (2R)-3-Sulfolactate + NAD+ <=> 3-Sulfopyruvate + NADH + H+ (R07136, EC 1.1.1.37). Catalysed by malate dehydrogenase: MDH1; malate dehydrogenase: MDH2.
- 3-Oxopropanoate <=> Acetyl-CoA. 3-Oxopropanoate + CoA + NAD+ <=> Acetyl-CoA + CO2 + NADH + H+ (R00705, EC 1.2.1.18, 1.2.1.27). Catalysed by malonate-semialdehyde dehydrogenase (acetylating) / methylmalonate-semialdehyde dehydrogenase: ALDH6A1 (118687912).
- 3-Oxopropanoate <=> Acetyl-CoA. 3-Oxopropanoate + CoA + NADP+ <=> Acetyl-CoA + CO2 + NADPH + H+ (R00706, EC 1.2.1.18). Catalysed by malonate-semialdehyde dehydrogenase (acetylating) / methylmalonate-semialdehyde dehydrogenase: ALDH6A1.
- Glycerone <=> Glycerone phosphate. ATP + Glycerone <=> ADP + Glycerone phosphate (R01011, EC 2.7.1.29). Catalysed by triose/dihydroxyacetone kinase / FAD-AMP lyase (cyclizing): TKFC (118687240).
- D-Fructose 6-phosphate <=> D-Fructose 1,6-bisphosphate. ATP + D-Fructose 6-phosphate <=> ADP + D-Fructose 1,6-bisphosphate (R00756, EC 2.7.1.11). Catalysed by 6-phosphofructokinase 1: PFKL (118690075), PFKM (118697331), PFKP (118701810).
- Acetaldehyde <=> Acetate. Acetaldehyde + NAD+ + H2O <=> Acetate + NADH + H+ (R00710, EC 1.2.1.3). Catalysed by aldehyde dehydrogenase family 9 member A1: ALDH9A1 (118689377); aldehyde dehydrogenase family 7 member A1: ALDH7A1 (118699502).
- Glycolate <=> Glyoxylate. Glycolate + NADP+ <=> Glyoxylate + NADPH + H+ (R00465, EC 1.1.1.79). Catalysed by glyoxylate/hydroxypyruvate reductase: GRHPR.
- Glycolate <=> Glyoxylate. Glycolate + Oxygen <=> Glyoxylate + Hydrogen peroxide (R00475, EC 1.1.3.15). Catalysed by (S)-2-hydroxy-acid oxidase: HAO1 (118685161), HAO2 (118693747).
- Succinate <=> Succinyl-CoA. ITP + Succinate + CoA <=> IDP + Orthophosphate + Succinyl-CoA (R00727, EC 6.2.1.4). Catalysed by succinyl-CoA synthetase alpha subunit: SUCLG1 (118686177); succinyl-CoA synthetase beta subunit: SUCLA2 (118686048), SUCLG2 (118691829).
- Fumarate + Acetoacetate <=> 4-Fumarylacetoacetate. Acetoacetate + Fumarate <=> 4-Fumarylacetoacetate + H2O (R01364, EC 3.7.1.2). Catalysed by fumarylacetoacetase: FAH (118690771).
- Pyruvate <=> Phosphoenolpyruvate. ATP + Pyruvate <=> ADP + Phosphoenolpyruvate (R00200, EC 2.7.1.40). Catalysed by pyruvate kinase: PKM (118690911).
- Pyruvate <=> Acetyl-CoA. Pyruvate + CoA + NAD+ <=> Acetyl-CoA + CO2 + NADH + H+ (R00209, EC 1.2.1.104). Catalysed by pyruvate dehydrogenase E1 component subunit alpha: PDHA1 (118687559); pyruvate dehydrogenase E1 component subunit beta: PDHB (118691894); dihydrolipoyl dehydrogenase: DLD (118697857); pyruvate dehydrogenase E2 component (dihydrolipoyllysine-residue acetyltransferase): DLAT (118700398).
- Succinate semialdehyde <=> Succinate. Succinate semialdehyde + NAD+ + H2O <=> Succinate + NADH + H+ (R00713, EC 1.2.1.24). Catalysed by succinate-semialdehyde dehydrogenase: ALDH5A1 (118694730).
- Oxaloacetate <=> Phosphoenolpyruvate. GTP + Oxaloacetate <=> GDP + Phosphoenolpyruvate + CO2 (R00431, EC 4.1.1.32). Catalysed by phosphoenolpyruvate carboxykinase (GTP): PCK1 (118694503).
- Oxaloacetate <=> Phosphoenolpyruvate. ITP + Oxaloacetate <=> IDP + Phosphoenolpyruvate + CO2 (R00726, EC 4.1.1.32). Catalysed by phosphoenolpyruvate carboxykinase (GTP): PCK1.
- L-Glutamate <=> 2-Oxoglutarate. L-Glutamate + NAD+ + H2O <=> 2-Oxoglutarate + Ammonia + NADH + H+ (R00243, EC 1.4.1.3). Catalysed by glutamate dehydrogenase (NAD(P)+): GLUD1.
- 2-Oxoglutarate <=> Succinyl-CoA. 2-Oxoglutarate + CoA + NAD+ <=> Succinyl-CoA + CO2 + NADH + H+ (R08549, EC 1.2.1.105). Catalysed by 2-oxoglutarate dehydrogenase E1 component: OGDHL (118688133), OGDH (118695113); dihydrolipoyl dehydrogenase: DLD; 2-oxoglutarate dehydrogenase E2 component (dihydrolipoamide succinyltransferase): DLST (118686974).
- L-Glutamate <=> 4-Aminobutanoate. L-Glutamate <=> 4-Aminobutanoate + CO2 (R00261, EC 4.1.1.15). Catalysed by glutamate decarboxylase: GAD1 (118689087), GAD2 (118697821).
- 4-Aminobutanoate <=> Succinate semialdehyde. 4-Aminobutanoate + 2-Oxoglutarate <=> Succinate semialdehyde + L-Glutamate (R01648, EC 2.6.1.19). Catalysed by 4-aminobutyrate aminotransferase / (S)-3-amino-2-methylpropionate transaminase: ABAT (118692491).
- L-Glutamate <=> L-Glutamyl-tRNA(Glu). tRNA(Glu) + L-Glutamate + ATP <=> L-Glutamyl-tRNA(Glu) + Diphosphate + AMP (R05578, EC 6.1.1.17). Catalysed by glutamyl-tRNA synthetase: EARS2 (118692427); bifunctional glutamyl/prolyl-tRNA synthetase: EPRS1 (118700209).
- 5-Aminolevulinate <=> Porphobilinogen. 2 5-Aminolevulinate <=> Porphobilinogen + 2 H2O (R00036, EC 4.2.1.24). Catalysed by porphobilinogen synthase: ALAD (118693518).
- Porphobilinogen <=> Hydroxymethylbilane. 4 Porphobilinogen + H2O <=> Hydroxymethylbilane + 4 Ammonia (R00084, EC 2.5.1.61). Catalysed by hydroxymethylbilane synthase: HMBS (118695772).
- Hydroxymethylbilane <=> Uroporphyrinogen III. Hydroxymethylbilane <=> Uroporphyrinogen III + H2O (R03165, EC 4.2.1.75). Catalysed by uroporphyrinogen-III synthase: UROS (118688073).
- Isocitrate <=> 2-Oxoglutarate. Isocitrate + NAD+ <=> 2-Oxoglutarate + CO2 + NADH + H+ (R00709, EC 1.1.1.41). Catalysed by isocitrate dehydrogenase (NAD+): IDH3B (118686126), IDH3A (118690807).
- 3-Phospho-D-glycerate <=> 3-Phosphonooxypyruvate. 3-Phospho-D-glycerate + NAD+ <=> 3-Phosphonooxypyruvate + NADH + H+ (R01513, EC 1.1.1.95). Catalysed by D-3-phosphoglycerate dehydrogenase / 2-oxoglutarate reductase: PHGDH (118689805).
- D-Ribose 5-phosphate <=> 5-Phospho-alpha-D-ribose 1-diphosphate. ATP + D-Ribose 5-phosphate <=> AMP + 5-Phospho-alpha-D-ribose 1-diphosphate (R01049, EC 2.7.6.1). Catalysed by ribose-phosphate pyrophosphokinase: PRPS2 (118686554), PRPS1 (118698671).
- L-Pipecolate <=> (S)-2,3,4,5-Tetrahydropyridine-2-carboxylate. L-Pipecolate + Oxygen <=> (S)-2,3,4,5-Tetrahydropyridine-2-carboxylate + Hydrogen peroxide (R02204, EC 1.5.3.7). Catalysed by sarcosine oxidase / L-pipecolate oxidase: PIPOX (118694152).
- L-2-Aminoadipate 6-semialdehyde <=> L-2-Aminoadipate. L-2-Aminoadipate 6-semialdehyde + NAD+ + H2O <=> L-2-Aminoadipate + NADH + H+ (R03102, EC 1.2.1.31). Catalysed by aldehyde dehydrogenase family 7 member A1: ALDH7A1.
- L-2-Aminoadipate 6-semialdehyde <=> L-2-Aminoadipate. L-2-Aminoadipate 6-semialdehyde + NADP+ + H2O <=> L-2-Aminoadipate + NADPH + H+ (R03103, EC 1.2.1.31). Catalysed by aldehyde dehydrogenase family 7 member A1: ALDH7A1.
- L-Serine <=> 5,10-Methylenetetrahydromethanopterin. L-Serine + 5,6,7,8-Tetrahydromethanopterin <=> 5,10-Methylenetetrahydromethanopterin + Glycine + H2O (R09099, EC 2.1.2.1). Catalysed by glycine hydroxymethyltransferase: SHMT1, SHMT2.
- 2-Phospho-D-glycerate <=> 3-Phospho-D-glycerate (R01518, EC 5.4.2.11). Catalysed by 2,3-bisphosphoglycerate-dependent phosphoglycerate mutase: PGAM1 (118688135); bisphosphoglycerate/phosphoglycerate mutase: BPGM (118698154).
- Homogentisate <=> 4-Maleylacetoacetate. Homogentisate + Oxygen <=> 4-Maleylacetoacetate (R02519, EC 1.13.11.5). Catalysed by homogentisate 1,2-dioxygenase: HGD (118688077).
- 4-Maleylacetoacetate <=> 4-Fumarylacetoacetate (R03181, EC 5.2.1.2). Catalysed by maleylacetoacetate isomerase: GSTZ1 (118687686).
- 3-Fumarylpyruvate <=> Fumarate + Pyruvate. 3-Fumarylpyruvate + H2O <=> Fumarate + Pyruvate (R01085, EC 3.7.1.5). Catalysed by acylpyruvate hydrolase: FAHD1 (118692771).
- Gentisate aldehyde <=> 2,5-Dihydroxybenzoate. 2,5-Dihydroxybenzoate + Hydrogen peroxide <=> Gentisate aldehyde + Oxygen + H2O (R02657, EC 1.2.3.1). Catalysed by aldehyde oxidase: AOX1 (118689064).
- S-(Hydroxymethyl)glutathione <=> S-Formylglutathione. S-(Hydroxymethyl)glutathione + NAD+ <=> S-Formylglutathione + NADH + H+ (R06983, EC 1.1.1.284). Catalysed by S-(hydroxymethyl)glutathione dehydrogenase / alcohol dehydrogenase: 118686386.
- S-Formylglutathione <=> Formate. S-Formylglutathione + H2O <=> Formate + Glutathione (R00527, EC 3.1.2.12). Catalysed by S-formylglutathione hydrolase: ESD (118686867).
- 5-Methyltetrahydrofolate <=> 5,10-Methylenetetrahydrofolate. 5-Methyltetrahydrofolate + NADP+ <=> 5,10-Methylenetetrahydrofolate + NADPH + H+ (R01224, EC 1.5.1.53). Catalysed by methylenetetrahydrofolate reductase (NADPH): MTHFR (118694847).
- D-Gluconic acid <=> 6-Phospho-D-gluconate. ATP + D-Gluconic acid <=> ADP + 6-Phospho-D-gluconate (R01737, EC 2.7.1.12). Catalysed by gluconokinase: IDNK (118699691).
- Xanthine <=> Urate. Xanthine + NAD+ + H2O <=> Urate + NADH + H+ (R02103, EC 1.17.1.4). Catalysed by xanthine dehydrogenase/oxidase: XDH (118685749).
- Urate <=> 5-Hydroxyisourate. Urate + Oxygen + H2O <=> 5-Hydroxyisourate + Hydrogen peroxide (R02106, EC 1.7.3.3). Catalysed by urate oxidase: 118689536.
- Ammonia <=> L-Glutamine. ATP + L-Glutamate + Ammonia <=> ADP + Orthophosphate + L-Glutamine (R00253, EC 6.3.1.2). Catalysed by glutamine synthetase: GLUL (118689432), 118693407.
- 1,3,7-Trimethyluric acid <=> 3,6,8-Trimethylallantoin. 1,3,7-Trimethyluric acid + Oxygen + 2 H2O <=> 3,6,8-Trimethylallantoin + CO2 + Hydrogen peroxide (R07981, EC 1.7.3.3). Catalysed by urate oxidase: 118689536.
- 3'-Phosphoadenylyl sulfate <=> Adenylyl sulfate. 3'-Phosphoadenylyl sulfate + H2O <=> Adenylyl sulfate + Orthophosphate (R00508, EC 3.1.3.7). Catalysed by 3'(2'), 5'-bisphosphate nucleotidase: BPNT1 (118700211); Golgi-resident PAP phosphatase: BPNT2 (118698813).
- Hydrogen sulfide <=> S-Sulfanylglutathione. Hydrogen sulfide + Glutathione + Quinone <=> S-Sulfanylglutathione + Hydroquinone (R11929, EC 1.8.5.8). Catalysed by eukaryotic sulfide quinone oxidoreductase: SQOR (118690581).
- Methanethiol <=> Hydrogen sulfide. Methanethiol + Oxygen + H2O <=> Hydrogen sulfide + Formaldehyde + Hydrogen peroxide (R01851, EC 1.8.3.4). Catalysed by methanethiol oxidase: 118695845.
- Thiosulfate <=> Sulfite. Thiosulfate + Cyanide ion <=> Sulfite + Thiocyanate (R01931, EC 2.8.1.1). Catalysed by thiosulfate/3-mercaptopyruvate sulfurtransferase: MPST (118697537), 118697539.
- Carbamoyl phosphate <=> Ammonia + CO2. 2 ATP + Ammonia + CO2 + H2O <=> 2 ADP + Orthophosphate + Carbamoyl phosphate (R00149, EC 6.3.4.16). Catalysed by carbamoyl-phosphate synthase (ammonia): CPS1 (118688910).
- D-Glucose 1-phosphate <=> UDP-glucose. UTP + D-Glucose 1-phosphate <=> Diphosphate + UDP-glucose (R00289, EC 2.7.7.9). Catalysed by UTP--glucose-1-phosphate uridylyltransferase: UGP2 (118685321).
- UDP-glucose <=> UDP-glucuronate. UDP-glucose + H2O + 2 NAD+ <=> UDP-glucuronate + 2 NADH + 2 H+ (R00286, EC 1.1.1.22). Catalysed by UDPglucose 6-dehydrogenase: UGDH (118686684).
- O-Phospho-L-serine <=> L-Serine. O-Phospho-L-serine + H2O <=> L-Serine + Orthophosphate (R00582, EC 3.1.3.3). Catalysed by phosphoserine phosphatase: PSPH (118694326).
- Ethanol <=> Acetaldehyde. Ethanol + NADP+ <=> Acetaldehyde + NADPH + H+ (R00746, EC 1.1.1.2). Catalysed by alcohol dehydrogenase (NADP+): AKR1A1 (118689567).
- Ethanol <=> Acetaldehyde. Ethanol + NAD+ <=> Acetaldehyde + NADH + H+ (R00754, EC 1.1.1.1). Catalysed by S-(hydroxymethyl)glutathione dehydrogenase / alcohol dehydrogenase: 118686386.
- D-Fructose 1-phosphate <=> Glycerone phosphate. D-Fructose 1-phosphate <=> Glycerone phosphate + D-Glyceraldehyde (R02568, EC 4.1.2.13). Catalysed by fructose-bisphosphate aldolase, class I: ALDOC, ALDOB.
- alpha-D-Glucose <=> beta-D-Glucose (R01602, EC 5.1.3.3). Catalysed by aldose 1-epimerase: GALM (118684686).
- beta-D-Glucose <=> beta-D-Glucose 6-phosphate. ATP + beta-D-Glucose <=> ADP + beta-D-Glucose 6-phosphate (R01600, EC 2.7.1.1, 2.7.1.2). Catalysed by hexokinase: HK1 (118688038), 118688348, 118695209; glucokinase: GCK (118695217).
- alpha-D-Glucose <=> alpha-D-Glucose 6-phosphate. ATP + alpha-D-Glucose <=> ADP + alpha-D-Glucose 6-phosphate (R01786, EC 2.7.1.1, 2.7.1.2). Catalysed by hexokinase: HK1, 118688348, 118695209; glucokinase: GCK.
- D-Glucose 1-phosphate <=> alpha-D-Glucose 6-phosphate (R00959, EC 5.4.2.2). Catalysed by phosphoglucomutase: PGM1 (118689499); phosphoglucomutase / phosphopentomutase: PGM2 (118686313).
- Butanoyl-CoA <=> Crotonoyl-CoA. Butanoyl-CoA + FAD <=> FADH2 + Crotonoyl-CoA (R01175, EC 1.3.8.1). Catalysed by butyryl-CoA dehydrogenase: ACADS (118692841).
- Benzoyl phosphate <=> Benzoate. Benzoyl phosphate + H2O <=> Benzoate + Orthophosphate (R01421, EC 3.6.1.7). Catalysed by acylphosphatase: ACYP2 (118685240).
- Pyridoxal <=> 4-Pyridoxate. Pyridoxal + Oxygen + H2O <=> 4-Pyridoxate + Hydrogen peroxide (R01709, EC 1.2.3.1). Catalysed by aldehyde oxidase: AOX1.
- (S)-Lactate <=> Pyruvate. (S)-Lactate + NAD+ <=> Pyruvate + NADH + H+ (R00703, EC 1.1.1.27). Catalysed by L-lactate dehydrogenase: 118686944, LDHB (118700453).
- 6-Hydroxyhexanoic acid <=> Adipate semialdehyde. 6-Hydroxyhexanoic acid + NADP+ <=> Adipate semialdehyde + NADPH + H+ (R05231, EC 1.1.1.2). Catalysed by alcohol dehydrogenase (NADP+): AKR1A1.
- 3-Hydroxy-3-(4-methylpent-3-en-1-yl)glutaryl-CoA <=> 7-Methyl-3-oxo-6-octenoyl-CoA. 3-Hydroxy-3-(4-methylpent-3-en-1-yl)glutaryl-CoA <=> 7-Methyl-3-oxo-6-octenoyl-CoA + Acetate (R08090, EC 4.1.3.4). Catalysed by hydroxymethylglutaryl-CoA lyase: HMGCLL1 (118685090), HMGCL (118695476).
- 3-Hydroxy-5-methylhex-4-enoyl-CoA <=> 5-Methyl-3-oxo-4-hexenoyl-CoA. 3-Hydroxy-5-methylhex-4-enoyl-CoA + NAD+ <=> 5-Methyl-3-oxo-4-hexenoyl-CoA + NADH + H+ (R08094, EC 1.1.1.35). Catalysed by 3-hydroxyacyl-CoA dehydrogenase: HADH.
- O-Phospho-L-serine <=> 3-Phosphonooxypyruvate. O-Phospho-L-serine + 2-Oxoglutarate <=> 3-Phosphonooxypyruvate + L-Glutamate (R04173, EC 2.6.1.52). Catalysed by phosphoserine aminotransferase: PSAT1 (118699489).
- trans-3-Chloro-2-propene-1-ol <=> trans-3-Chloroallyl aldehyde. trans-3-Chloro-2-propene-1-ol + NAD+ <=> trans-3-Chloroallyl aldehyde + NADH + H+ (R05233, EC 1.1.1.1). Catalysed by S-(hydroxymethyl)glutathione dehydrogenase / alcohol dehydrogenase: 118686386.
- cis-3-Chloro-2-propene-1-ol <=> cis-3-Chloroallyl aldehyde. cis-3-Chloro-2-propene-1-ol + NAD+ <=> cis-3-Chloroallyl aldehyde + NADH + H+ (R05234, EC 1.1.1.1). Catalysed by S-(hydroxymethyl)glutathione dehydrogenase / alcohol dehydrogenase: 118686386.
- 1-Hydroxymethylnaphthalene <=> 1-Naphthaldehyde. 1-Hydroxymethylnaphthalene + NAD+ <=> 1-Naphthaldehyde + NADH + H+ (R06917, EC 1.1.1.1). Catalysed by S-(hydroxymethyl)glutathione dehydrogenase / alcohol dehydrogenase: 118686386.
- (2-Naphthyl)methanol <=> 2-Naphthaldehyde. (2-Naphthyl)methanol + NAD+ <=> 2-Naphthaldehyde + NADH + H+ (R06927, EC 1.1.1.1). Catalysed by S-(hydroxymethyl)glutathione dehydrogenase / alcohol dehydrogenase: 118686386.

Other genes on the map
- AMACR (118699589): alpha-methylacyl-CoA racemase [K01796; EC 5.1.99.4]

Modules complete in this genome
- Pentose phosphate pathway, oxidative phase, glucose-6P => ribulose-5P (M00006)
- Pentose phosphate pathway, non-oxidative phase, fructose-6P => ribose-5P (M00007)
